One subsystem of Hyphomicrobium-nitrativorans (paromita98/RECONSTRUCTION-OF-GENOME-SCALE-METABOLIC-MODEL), a genome-scale metabolic model of Hyphomicrobium nitrativorans: 42 reactions and 7 genes.

- D-Glucose + ATP → H+ + ADP + D-glucose-6-phosphate in the cytosol. ATP:D-glucose 6-phosphotransferase (EC 2.7.1.1, 2.7.1.2), no gene assigned.
- D-glucose-6-phosphate ⇌ D-fructose-6-phosphate in the cytosol. D-glucose-6-phosphate aldose-ketose-isomerase (EC 5.3.1.9), no gene assigned.
- ATP + D-fructose-6-phosphate → H+ + ADP + D-fructose-1,6-bisphosphate in the cytosol. ATP:D-fructose-6-phosphate 1-phosphotransferase (EC 2.7.1.11), no gene assigned.
- D-fructose-1,6-bisphosphate ⇌ Glycerone-phosphate + Glyceraldehyde3-phosphate in the cytosol. D-fructose-1,6-bisphosphate D-glyceraldehyde-3-phosphate-lyase (glycerone-phosphate-forming) (EC 4.1.2.13, 4.1.2.7), encoded by NC_022997_1_1747391_1746390.
- Glyceraldehyde3-phosphate ⇌ Glycerone-phosphate in the cytosol. D-glyceraldehyde-3-phosphate aldose-ketose-isomerase (EC 5.3.1.1), encoded by NC_022997_1_1734647_1733922.
- Sedoheptulose 1,7-bisphosphate ⇌ Glycerone-phosphate + D-Erythrose4-phosphate in the cytosol. Sedoheptulose 1,7-bisphosphate D-glyceraldehyde-3-phosphate-lyase (EC 4.1.2.13, 4.1.2.7), encoded by NC_022997_1_1747391_1746390.
- D-fructose-1-phosphate ⇌ Glycerone-phosphate + D-Glyceraldehyde in the cytosol. D-Fructose 1-phosphate D-glyceraldehyde-3-phosphate-lyase (EC 4.1.2.13, 4.1.2.7), encoded by NC_022997_1_1747391_1746390.
- 1,6-di-O-phosphonato-beta-D-fructofuranose ⇌ Glycerone-phosphate + Glyceraldehyde3-phosphate in the cytosol. beta-D-fructose-1,6-bisphosphate D-glyceraldehyde-3-phosphate-lyase (glycerone-phosphate-forming) (EC 4.1.2.13, 4.1.2.7), encoded by NC_022997_1_1747391_1746390.
- Phosphate + NAD + Glyceraldehyde3-phosphate ⇌ H+ + NADH + 1,3-Bisphospho-D-glycerate in the cytosol. D-Glyceraldehyde-3-phosphate:NAD+ oxidoreductase(phosphorylating) (EC 1.2.1.12), encoded by NC_022997_1_1750877_1751878.
- ATP + 3-Phosphoglycerate ⇌ ADP + 1,3-Bisphospho-D-glycerate in the cytosol. ATP:3-phospho-D-glycerate 1-phosphotransferase (EC 2.7.2.3), encoded by NC_022997_1_2318606_2317434.
- CTP + D-fructose-6-phosphate → H+ + CDP + D-fructose-1,6-bisphosphate in the cytosol. CTP:D-fructose-6-phosphate 1-phosphotransferase (EC 2.7.1.11), no gene assigned.
- H+ + Phosphoenolpyruvate + CDP → Pyruvate + CTP in the cytosol. CTP:pyruvate 2-O-phosphotransferase (EC 2.7.1.40), encoded by NC_022997_1_3189055_3190452.
- CTP + Sedoheptulose7-phosphate → H+ + CDP + Sedoheptulose 1,7-bisphosphate in the cytosol. CTP:Sedoheptulose 7-phosphate 1-phosphotransferase (EC 2.7.1.11), no gene assigned.
- CTP + D-Tagatose 6-phosphate → H+ + CDP + D-Tagatose 1,6-biphosphate in the cytosol. CTP:D-Tagatose 6-phosphate 1-phosphotransferase (EC 2.7.1.11), no gene assigned.
- CTP + 6-O-phosphonato-beta-D-fructofuranose → H+ + CDP + 1,6-di-O-phosphonato-beta-D-fructofuranose in the cytosol. CTP:D-fructose-6-phosphate 1-phosphotransferase (EC 2.7.1.11), no gene assigned.
- UTP + D-fructose-6-phosphate → H+ + UDP + D-fructose-1,6-bisphosphate in the cytosol. UTP:D-fructose-6-phosphate 1-phosphotransferase (EC 2.7.1.11), no gene assigned.
- ITP + D-fructose-6-phosphate → H+ + IDP + D-fructose-1,6-bisphosphate in the cytosol. ITP:D-fructose-6-phosphate 1-phosphotransferase (EC 2.7.1.11), no gene assigned.
- H+ + Phosphoenolpyruvate + IDP → Pyruvate + ITP in the cytosol. ITP:pyruvate 2-O-phosphotransferase (EC 2.7.1.40), encoded by NC_022997_1_3189055_3190452.
- ITP + Sedoheptulose7-phosphate → H+ + IDP + Sedoheptulose 1,7-bisphosphate in the cytosol. ITP:Sedoheptulose 7-phosphate 1-phosphotransferase (EC 2.7.1.11), no gene assigned.
- ITP + D-Tagatose 6-phosphate → H+ + IDP + D-Tagatose 1,6-biphosphate in the cytosol. ITP:D-Tagatose 6-phosphate 1-phosphotransferase (EC 2.7.1.11), no gene assigned.
- ITP + 6-O-phosphonato-beta-D-fructofuranose → H+ + IDP + 1,6-di-O-phosphonato-beta-D-fructofuranose in the cytosol. ITP:D-fructose-6-phosphate 1-phosphotransferase (EC 2.7.1.11), no gene assigned.
- beta-D-Glucose 6-phosphate ⇌ D-fructose-6-phosphate in the cytosol. beta-D-Glucose 6-phosphate ketol-isomerase (EC 5.3.1.9), no gene assigned.
- D-glucose-6-phosphate ⇌ beta-D-Glucose 6-phosphate in the cytosol. alpha-D-Glucose 6-phosphate ketol-isomerase (EC 5.3.1.9), no gene assigned.
- 2-Phospho-D-glycerate ⇌ H2O + Phosphoenolpyruvate in the cytosol. 2-phospho-D-glycerate hydro-lyase (phosphoenolpyruvate-forming) (EC 4.2.1.11), encoded by NC_022997_1_2272769_2274040.
- H+ + ADP + Phosphoenolpyruvate → Pyruvate + ATP in the cytosol. ATP:pyruvate 2-O-phosphotransferase (EC 2.7.1.40), encoded by NC_022997_1_3189055_3190452.
- H+ + Phosphoenolpyruvate + GDP → Pyruvate + GTP in the cytosol. GTP:pyruvate 2-O-phosphotransferase (EC 2.7.1.40), encoded by NC_022997_1_3189055_3190452.
- H+ + UDP + Phosphoenolpyruvate → Pyruvate + UTP in the cytosol. UTP:pyruvate 2-O-phosphotransferase (EC 2.7.1.40), encoded by NC_022997_1_3189055_3190452.
- UTP + Sedoheptulose7-phosphate → H+ + UDP + Sedoheptulose 1,7-bisphosphate in the cytosol. UTP:Sedoheptulose 7-phosphate 1-phosphotransferase (EC 2.7.1.11), no gene assigned.
- UTP + D-Tagatose 6-phosphate → H+ + UDP + D-Tagatose 1,6-biphosphate in the cytosol. UTP:D-Tagatose 6-phosphate 1-phosphotransferase (EC 2.7.1.11), no gene assigned.
- UTP + 6-O-phosphonato-beta-D-fructofuranose → H+ + UDP + 1,6-di-O-phosphonato-beta-D-fructofuranose in the cytosol. UTP:D-fructose-6-phosphate 1-phosphotransferase (EC 2.7.1.11), no gene assigned.
- H+ + Phosphoenolpyruvate + dADP → Pyruvate + dATP in the cytosol. dATP:pyruvate 2-O-phosphotransferase (EC 2.7.1.40), encoded by NC_022997_1_3189055_3190452.
- H+ + Phosphoenolpyruvate + dGDP → Pyruvate + dGTP in the cytosol. dGTP:pyruvate 2-O-phosphotransferase (EC 2.7.1.40), encoded by NC_022997_1_3189055_3190452.
- H+ + Phosphoenolpyruvate + NDP → Pyruvate + NTP in the cytosol. NTP:pyruvate O2-phosphotransferase (EC 2.7.1.40), encoded by NC_022997_1_3189055_3190452.
- H2O + DPG → 2 H+ + Phosphate + 3-Phosphoglycerate in the cytosol. 2,3-bisphospho-D-glycerate 2-phosphohydrolase (EC 5.4.2.11, 3.1.3.13), encoded by NC_022997_1_428692_428093.
- 2-Phospho-D-glycerate ⇌ 3-Phosphoglycerate in the cytosol. 2-Phospho-D-glycerate 2,3-phosphomutase (EC 5.4.2.11, 3.1.3.13), encoded by NC_022997_1_428692_428093.
- ATP + beta-D-Glucose → H+ + ADP + beta-D-Glucose 6-phosphate in the cytosol. ATP:beta-D-glucose 6-phosphotransferase (EC 2.7.1.1, 2.7.1.2), no gene assigned.
- ATP + Sedoheptulose7-phosphate → H+ + ADP + Sedoheptulose 1,7-bisphosphate in the cytosol. ATP:Sedoheptulose 7-phosphate 1-phosphotransferase (EC 2.7.1.11), no gene assigned.
- ATP + D-Tagatose 6-phosphate → H+ + ADP + D-Tagatose 1,6-biphosphate in the cytosol. ATP:D-tagatose-6-phosphate 1-phosphotransferase (EC 2.7.1.11), no gene assigned.
- 3-Phospho-D-erythronate ⇌ H2O + Phosphoenol-4-deoxy-3-tetrulosonate in the cytosol. 3-Phospho-D-erythronate hydro-lyase (EC 4.2.1.11), encoded by NC_022997_1_2272769_2274040.
- ATP + ALPHA-D-GLUCOSE → H+ + ADP + 6-O-phosphonato-alpha-D-glucopyranose in the cytosol. ATP:alpha-D-glucose 6-phosphotransferase (EC 2.7.1.1, 2.7.1.2), no gene assigned.
- 6-O-phosphonato-alpha-D-glucopyranose ⇌ 6-O-phosphonato-beta-D-fructofuranose in the cytosol. alpha-D-Glucose 6-phosphate ketol-isomerase (EC 5.3.1.9), no gene assigned.
- ATP + 6-O-phosphonato-beta-D-fructofuranose → H+ + ADP + 1,6-di-O-phosphonato-beta-D-fructofuranose in the cytosol. ATP:D-fructose-6-phosphate 1-phosphotransferase (EC 2.7.1.11), no gene assigned.

Genes: NC_022997_1_3189055_3190452, NC_022997_1_2272769_2274040, NC_022997_1_1734647_1733922, NC_022997_1_1750877_1751878, NC_022997_1_1747391_1746390, NC_022997_1_2318606_2317434, NC_022997_1_428692_428093

Subsystem: glycolysis III (from glucose)